One subsystem of Phyllobacterium_sp_MAG_01_testmultiplegenomes (TheMEMOLab/SalmonMicrobialGenomeAtlas_SMGA), a genome-scale metabolic model of an organism or community that the file does not name: 3 reactions and 2 genes.
The model file names no subsystems; reactions are grouped by the subsystem or pathway that their identifiers have in BiGG, VMH, KEGG or MetaCyc, so a group may be only a fragment of its pathway.

- ATP + Thiamin => H+ + Thiamine diphosphate + AMP in the cytosol. ATP thiamine diphosphotransferase (EC 2.7.6.2), encoded by unknown gene.
- H2O + Thiamin => H+ + 4-Amino-5-hydroxymethyl-2-methylpyrimidine + 4-Methyl-5-(2-hydroxyethyl)-thiazole in the cytosol. Thiamin hydrolase (EC 3.5.99.2), encoded by Phyllobacterium_sp._MAG_01__testmultiplegenomes.RAST.CDS.1471.
- H+ + Pyruvate + Glyceraldehyde 3-phosphate => CO2 + 1-deoxy-D-xylulose 5-phosphate in the cytosol. 1 Deoxy D xylulose 5 phosphate pyruvate lyase carboxylating (EC 2.2.1.7), encoded by Phyllobacterium_sp._MAG_01__testmultiplegenomes.RAST.CDS.3339.

Subsystem: Thiamine metabolism